One subsystem of AGORA2 Cutibacterium acnes HL043PA2, a genome-scale metabolic model of Cutibacterium acnes HL043PA2, version 2.01: 14 reactions and 23 genes.

1. 4-amino-5-hydroxymethyl-2-methylpyrimidine synthetase
   5-amino-1-(5-phospho-D-ribosyl)imidazole + Water -> 4-Amino-5-hydroxymethyl-2-methylpyrimidine + glycolaldehyde + 0.5 O2 + hydrogenphosphate  (cytosol)

2. hydroxymethylpyrimidine kinase (ATP), EC 2.7.1.49
   4-Amino-5-hydroxymethyl-2-methylpyrimidine + ATP -> 4-Amino-2-methyl-5-phosphomethylpyrimidine + ADP + proton  (cytosol)
   Genes: HMPREF9571_RS0111810

3. phosphomethylpyrimidine kinase, EC 2.7.4.7
   4-Amino-2-methyl-5-phosphomethylpyrimidine + ATP -> 2-Methyl-4-amino-5-hydroxymethylpyrimidine diphosphate + ADP  (cytosol)
   Genes: 765073.3.1075_18.peg or 765073.3.672_18.peg

4. thiamine-phosphate diphosphorylase, EC 2.5.1.3
   2-Methyl-4-amino-5-hydroxymethylpyrimidine diphosphate + 4-Methyl-5-(2-phosphoethyl)-thiazole + proton -> Diphosphate + Thiamin monophosphate  (cytosol)
   Genes: HMPREF9571_RS06615 or HMPREF9571_RS03725

5. Thiamin Phosphatase, EC 3.1.3.1, 3.1.3.100, 3.1.3.2
   Water + Thiamin monophosphate -> hydrogenphosphate + Thiamin  (cytosol)
   Genes: WP_032496928.1

6. thiamine kinase, EC 2.7.1.89
   ATP + Thiamin -> ADP + proton + Thiamin monophosphate  (cytosol)
   Genes: WP_002520052.1

7. thiamine-phosphate kinase, EC 2.7.4.16
   ATP + Thiamin monophosphate -> ADP + Thiamine diphosphate  (cytosol)
   Genes: WP_002515338.1 or HMPREF9571_RS00725

8. Thiamine-phosphate diphosphorylase
   2-Methyl-4-amino-5-hydroxymethylpyrimidine diphosphate + 4-Methyl-5-[2-(phosphonooxy)ethyl]-1,3-thiazole-2-carboxylate + 2 proton <-> Carbon dioxide + Diphosphate + Thiamin monophosphate  (cytosol)
   Genes: 765073.3.1073_5.peg or 765073.3.1690_5.peg

9. thiaminase, EC 3.5.99.2
   Water + Thiamin -> 4-Amino-5-hydroxymethyl-2-methylpyrimidine + 4-Methyl-5-(2-hydroxyethyl)-thiazole + proton  (cytosol)
   Genes: HMPREF9571_RS09560 or WP_002520064.1

10. hydroxyethylthiazole kinase, EC 2.7.1.50
   4-Methyl-5-(2-hydroxyethyl)-thiazole + ATP -> 4-Methyl-5-(2-phosphoethyl)-thiazole + ADP + proton  (cytosol)
   Genes: HMPREF9571_RS03720 or WP_002547843.1

11. Glycine oxidase, EC 1.4.3.19
   Glycine + O2 -> Hydrogen peroxide + Iminoglycine  (cytosol)
   Genes: 765073.3.484.peg

12. Thiazole synthase
   1-deoxy-D-xylulose 5-phosphate + Iminoglycine + Thiocarboxy-[ThiS protein] <-> 2-[(2R,5Z)-2-Carboxy-4-methylthiazol-5(2H)-ylidene]ethyl phosphate + 2 Water + proton + [ThiS protein]  (cytosol)
   Genes: 765073.3.482.peg

13. Glycine oxidase, EC 1.4.3.19, 1.4.3.3
   Glycine + Water + O2 -> glyoxylate + Hydrogen peroxide + Ammonium  (cytosol)
   Genes: WP_015588646.1 or HMPREF9571_RS09325

14. thiazole phosphate synthesis
   ATP + L-cysteine + 1-deoxy-D-xylulose 5-phosphate + L-tyrosine -> 4-Hydroxy-benzyl alcohol + 4-Methyl-5-(2-phosphoethyl)-thiazole + L-alanine + AMP + Carbon dioxide + Water + proton + Diphosphate  (cytosol)
   Genes: unknown gene and (HMPREF9571_RS04850 or WP_002516976.1) and unknown gene and HMPREF9571_RS09340 and unknown gene and HMPREF9571_RS09335

Genes: 765073.3.482.peg, 765073.3.484.peg, WP_015588646.1, HMPREF9571_RS09325, HMPREF9571_RS03720, WP_002547843.1, HMPREF9571_RS0111810, 765073.3.1075_18.peg, 765073.3.672_18.peg, WP_032496928.1, HMPREF9571_RS04850, WP_002516976.1, HMPREF9571_RS09340, HMPREF9571_RS09335, WP_002520052.1, HMPREF9571_RS09560, WP_002520064.1, WP_002515338.1, HMPREF9571_RS00725, HMPREF9571_RS06615, HMPREF9571_RS03725, 765073.3.1073_5.peg, 765073.3.1690_5.peg

Subsystem: Thiamine metabolism